AGORA2 Bifidobacterium longum subsp longum KACC 91563: Phenylalanine metabolism
Organism: Bifidobacterium longum subsp longum KACC 91563
13 reactions and 22 genes.

1. 3-deoxy-D-arabino-heptulosonate 7-phosphate synthetase, EC 4.1.2.15
   D-Erythrose 4-phosphate + H2O + Phosphoenolpyruvate => 2-Dehydro-3-deoxy-D-arabino-heptonate 7-phosphate + phosphate  (cytosol)
   Genes: unknown gene and (BLNIAS_RS07975 or BLNIAS_RS07980) and unknown gene

2. 3-dehydroquinate synthase, EC 4.2.3.4
   2-Dehydro-3-deoxy-D-arabino-heptonate 7-phosphate => 3-Dehydroquinate + phosphate  (cytosol)
   Genes: BLNIAS_RS05515

3. 3-dehydroquinate dehydratase, irreversible, EC 4.2.1.10
   3-Dehydroquinate => 3-Dehydroshikimate + H2O  (cytosol)
   Genes: BLNIAS_RS05510 or WP_007052141.1

4. shikimate dehydrogenase, EC 1.1.1.25
   3-Dehydroshikimate + H+ + NADPH <=> NADP+ + Shikimate  (cytosol)
   Genes: BLNIAS_RS04465 or WP_007056051.1

5. shikimate kinase, EC 2.7.1.71
   ATP + Shikimate => ADP + H+ + Shikimate 5-phosphate  (cytosol)
   Genes: 1035817.4.1095_1.peg

6. 3-phosphoshikimate 1-carboxyvinyltransferase, EC 2.5.1.19
   Phosphoenolpyruvate + Shikimate 5-phosphate <=> 5-O-(1-Carboxyvinyl)-3-phosphoshikimate + phosphate  (cytosol)
   Genes: 1035817.4.1209_6.peg

7. chorismate synthase, EC 4.2.3.5
   5-O-(1-Carboxyvinyl)-3-phosphoshikimate => chorismate + phosphate  (cytosol)
   Genes: 1035817.4.1096_9.peg

8. chorismate mutase, EC 5.4.99.5
   chorismate => Prephenate  (cytosol)
   Genes: 1035817.4.1644_10.peg

9. L-arogenate:2-oxoglutarate aminotransferase, EC 2.6.1.57
   L-Arogenate + Oxaloacetate <=> L-aspartate + Prephenate  (cytosol)
   Genes: 1035817.4.1004_16_21.peg or 1035817.4.1004_16_21.peg or 1035817.4.113_21.peg or 1035817.4.1860_21.peg or 1035817.4.1866_21.peg or 1035817.4.379_21.peg or 1035817.4.630_20.peg

10. prephenate dehydratase, EC 4.2.1.51
   H+ + Prephenate => CO2 + H2O + keto-phenylpyruvate  (cytosol)
   Genes: 1035817.4.712_13.peg

11. Phenylalanine Transaminase, EC 2.6.1.1, 2.6.1.42, 2.6.1.5, 2.6.1.57, 2.6.1.58, 2.6.1.9
   2-Oxoglutarate + L-phenylalanine <=> L-glutamate + keto-phenylpyruvate  (cytosol)
   Genes: 1035817.4.1004_16_21.peg or 1035817.4.1004_16_21.peg or 1035817.4.113_21.peg or 1035817.4.1860_21.peg or 1035817.4.1866_21.peg or 1035817.4.379_21.peg or 1035817.4.630_20.peg

12. L-Phenylalanine Carboxy-Lyase, EC 4.1.1.28, 4.1.1.53
   H+ + L-phenylalanine => CO2 + 2-phenylethanamine  (cytosol)
   Genes: BLNIAS_RS09305 or WP_007054552.1

13. L-Phenylalanine ammonia-lyase
   L-phenylalanine <=> trans-Cinnamate + Ammonium  (cytosol)
   Genes: BLNIAS_RS00360 or WP_007054174.1

Genes: 1035817.4.1644_10.peg, 1035817.4.1096_9.peg, BLNIAS_RS07975, BLNIAS_RS07980, BLNIAS_RS05515, BLNIAS_RS05510, WP_007052141.1, 1035817.4.1004_16_21.peg, 1035817.4.113_21.peg, 1035817.4.1860_21.peg, 1035817.4.1866_21.peg, 1035817.4.379_21.peg, 1035817.4.630_20.peg, BLNIAS_RS09305, WP_007054552.1, 1035817.4.712_13.peg, 1035817.4.1209_6.peg, BLNIAS_RS00360, WP_007054174.1, BLNIAS_RS04465, WP_007056051.1, 1035817.4.1095_1.peg